KBase model GCF_000230895.2: Glutathione metabolism
Organism: Mycolicibacterium rhodesiae NBB3
3 reactions and 9 genes.
The model file names no subsystems; reactions are grouped by the subsystem or pathway that their identifiers have in BiGG, VMH, KEGG or MetaCyc, so a group may be only a fragment of its pathway.

1. Glutathione:hydrogen-peroxide oxidoreductase, EC 1.11.1.9
   H2O2 + 2 GSH => 2 H2O + Oxidized glutathione  (cytosol)
   Genes: MYCRHN_RS12225

2. glutathione gamma-glutamylaminopeptidase, EC 2.3.2.2, 3.4.19.13
   H2O + GSH <=> L-Glutamate + Cys-Gly  (cytosol)
   Genes: MYCRHN_RS11865 and MYCRHN_RS26070

3. L-cysteinylglycine dipeptidase, EC 3.4.11.1, 3.4.11.2, 3.4.11.23
   H2O + Cys-Gly <=> Glycine + L-Cysteine  (cytosol)
   Genes: (MYCRHN_RS12920 and MYCRHN_RS03210 and MYCRHN_RS27860) or MYCRHN_RS21880 or MYCRHN_RS26290 or MYCRHN_RS20075